Pathway: Biosynthesis of secondary metabolites - Hymenobacter volaticus (part 1 of 2)
KEGG pathway hvl01110
Organism: Hymenobacter volaticus (Prokaryotes > Bacteria > Bacteroidota > Hymenobacter)
Projected from a reference pathway through KEGG orthologs, so not all of it need apply to this organism.
Class: Pathway map

Valine/isoleucine biosynthesis, pyruvate => valine / 2-oxobutanoate => isoleucine (module M00019, complete in this genome):
1) Pyruvate <=> (S)-2-Acetolactate. (S)-2-Acetolactate + CO2 <=> 2 Pyruvate (R00226, EC 2.2.1.6). Catalysed by acetolactate synthase I/II/III large subunit: ilvB (MUN86_05250); acetolactate synthase I/III small subunit: ilvN (MUN86_05255).
2) (S)-2-Acetolactate <=> 3-Hydroxy-3-methyl-2-oxobutanoic acid (R05071, EC 1.1.1.86). Catalysed by ketol-acid reductoisomerase: ilvC (MUN86_05260).
3) 3-Hydroxy-3-methyl-2-oxobutanoic acid <=> (R)-2,3-Dihydroxy-3-methylbutanoate. (R)-2,3-Dihydroxy-3-methylbutanoate + NADP+ <=> 3-Hydroxy-3-methyl-2-oxobutanoic acid + NADPH + H+ (R04440, EC 1.1.1.86). Catalysed by ketol-acid reductoisomerase: ilvC.
* Alternative to steps 2-3: (S)-2-Acetolactate => (R)-2,3-Dihydroxy-3-methylbutanoate. (R)-2,3-Dihydroxy-3-methylbutanoate + NADP+ <=> (S)-2-Acetolactate + NADPH + H+ (R04439, EC 1.1.1.86). Catalysed by ketol-acid reductoisomerase: ilvC.
4) (R)-2,3-Dihydroxy-3-methylbutanoate <=> 3-Methyl-2-oxobutanoic acid. (R)-2,3-Dihydroxy-3-methylbutanoate <=> 3-Methyl-2-oxobutanoic acid + H2O (R04441, EC 4.2.1.9). Catalysed by dihydroxy-acid dehydratase: ilvD (MUN86_05245).
5) 3-Methyl-2-oxobutanoic acid <=> L-Valine. L-Valine + 2-Oxoglutarate <=> 3-Methyl-2-oxobutanoic acid + L-Glutamate (R01214, EC 2.6.1.42). Catalysed by branched-chain amino acid aminotransferase: MUN86_05240, MUN86_17300.
6) New starting compound: 2-Oxobutanoate <=> (S)-2-Aceto-2-hydroxybutanoate. Pyruvate + 2-Oxobutanoate <=> (S)-2-Aceto-2-hydroxybutanoate + CO2 (R08648, EC 2.2.1.6). Catalysed by acetolactate synthase I/II/III large subunit: ilvB; acetolactate synthase I/III small subunit: ilvN.
7) (S)-2-Aceto-2-hydroxybutanoate <=> (R)-3-Hydroxy-3-methyl-2-oxopentanoate (R05069, EC 1.1.1.86). Catalysed by ketol-acid reductoisomerase: ilvC.
8) (R)-3-Hydroxy-3-methyl-2-oxopentanoate <=> (R)-2,3-Dihydroxy-3-methylpentanoate. (R)-2,3-Dihydroxy-3-methylpentanoate + NADP+ <=> (R)-3-Hydroxy-3-methyl-2-oxopentanoate + NADPH + H+ (R05068, EC 1.1.1.86). Catalysed by ketol-acid reductoisomerase: ilvC.
9) (R)-2,3-Dihydroxy-3-methylpentanoate <=> (S)-3-Methyl-2-oxopentanoic acid. (R)-2,3-Dihydroxy-3-methylpentanoate <=> (S)-3-Methyl-2-oxopentanoic acid + H2O (R05070, EC 4.2.1.9). Catalysed by dihydroxy-acid dehydratase: ilvD.
10) (S)-3-Methyl-2-oxopentanoic acid <=> L-Isoleucine. L-Isoleucine + 2-Oxoglutarate <=> (S)-3-Methyl-2-oxopentanoic acid + L-Glutamate (R02199, EC 2.6.1.42). Catalysed by branched-chain amino acid aminotransferase: MUN86_05240, MUN86_17300.

Lysine biosynthesis, DAP aminotransferase pathway, aspartate => lysine (module M00527, complete in this genome):
1) L-Aspartate <=> 4-Phospho-L-aspartate. ATP + L-Aspartate <=> ADP + 4-Phospho-L-aspartate (R00480, EC 2.7.2.4). Catalysed by aspartate kinase: MUN86_05815, MUN86_07215; bifunctional aspartokinase / homoserine dehydrogenase 1: thrA (MUN86_22375).
2) 4-Phospho-L-aspartate <=> L-Aspartate 4-semialdehyde. L-Aspartate 4-semialdehyde + Orthophosphate + NADP+ <=> 4-Phospho-L-aspartate + NADPH + H+ (R02291, EC 1.2.1.11). Catalysed by aspartate-semialdehyde dehydrogenase: MUN86_20015.
3) L-Aspartate 4-semialdehyde <=> (2S,4S)-4-Hydroxy-2,3,4,5-tetrahydrodipicolinate. L-Aspartate 4-semialdehyde + Pyruvate <=> (2S,4S)-4-Hydroxy-2,3,4,5-tetrahydrodipicolinate + H2O (R10147, EC 4.3.3.7). Catalysed by 4-hydroxy-tetrahydrodipicolinate synthase: MUN86_08935, MUN86_28940.
4) (2S,4S)-4-Hydroxy-2,3,4,5-tetrahydrodipicolinate <=> 2,3,4,5-Tetrahydrodipicolinate. 2,3,4,5-Tetrahydrodipicolinate + NAD+ + H2O <=> (2S,4S)-4-Hydroxy-2,3,4,5-tetrahydrodipicolinate + NADH + H+ (R04198, EC 1.17.1.8). Catalysed by 4-hydroxy-tetrahydrodipicolinate reductase: dapB (MUN86_16745). Alternatively: 2,3,4,5-Tetrahydrodipicolinate + NADP+ + H2O <=> (2S,4S)-4-Hydroxy-2,3,4,5-tetrahydrodipicolinate + NADPH + H+ (R04199, EC 1.17.1.8). Catalysed by 4-hydroxy-tetrahydrodipicolinate reductase: dapB.
5) 2,3,4,5-Tetrahydrodipicolinate <=> LL-2,6-Diaminoheptanedioate. LL-2,6-Diaminoheptanedioate + 2-Oxoglutarate <=> 2,3,4,5-Tetrahydrodipicolinate + L-Glutamate + H2O (R07613, EC 2.6.1.83). Catalysed by LL-diaminopimelate aminotransferase: MUN86_22655.
6) LL-2,6-Diaminoheptanedioate <=> meso-2,6-Diaminoheptanedioate (R02735, EC 5.1.1.7). Catalysed by diaminopimelate epimerase: dapF (MUN86_19135).
7) meso-2,6-Diaminoheptanedioate <=> L-Lysine. meso-2,6-Diaminoheptanedioate <=> L-Lysine + CO2 (R00451, EC 4.1.1.20). Catalysed by diaminopimelate decarboxylase: lysA (MUN86_07210).

Tryptophan biosynthesis, chorismate => tryptophan (module M00023, complete in this genome):
1) Chorismate <=> Anthranilate. Chorismate + Ammonia <=> Anthranilate + Pyruvate + H2O (R00985, EC 4.1.3.27). Catalysed by anthranilate synthase component I: MUN86_08195; anthranilate synthase component II: MUN86_01960, MUN86_08200. Alternatively: Chorismate + L-Glutamine <=> Anthranilate + Pyruvate + L-Glutamate (R00986, EC 4.1.3.27). Catalysed by anthranilate synthase component I: MUN86_08195; anthranilate synthase component II: MUN86_01960, MUN86_08200.
2) Anthranilate <=> N-(5-Phospho-D-ribosyl)anthranilate. N-(5-Phospho-D-ribosyl)anthranilate + Diphosphate <=> Anthranilate + 5-Phospho-alpha-D-ribose 1-diphosphate (R01073, EC 2.4.2.18). Catalysed by anthranilate phosphoribosyltransferase: trpD (MUN86_08205).
3) N-(5-Phospho-D-ribosyl)anthranilate <=> 1-(2-Carboxyphenylamino)-1-deoxy-D-ribulose 5-phosphate (R03509, EC 5.3.1.24). Catalysed by phosphoribosylanthranilate isomerase: MUN86_08215, MUN86_11240.
4) 1-(2-Carboxyphenylamino)-1-deoxy-D-ribulose 5-phosphate <=> Indoleglycerol phosphate. 1-(2-Carboxyphenylamino)-1-deoxy-D-ribulose 5-phosphate <=> Indoleglycerol phosphate + CO2 + H2O (R03508, EC 4.1.1.48). Catalysed by indole-3-glycerol phosphate synthase: trpC (MUN86_08210).
5) Indoleglycerol phosphate <=> L-Tryptophan. L-Serine + Indoleglycerol phosphate <=> L-Tryptophan + D-Glyceraldehyde 3-phosphate + H2O (R02722, EC 4.2.1.20). Catalysed by tryptophan synthase alpha chain: trpA (MUN86_08225); tryptophan synthase beta chain: trpB (MUN86_08220).

Threonine biosynthesis, aspartate => homoserine => threonine (module M00018, complete in this genome):
1) L-Aspartate <=> 4-Phospho-L-aspartate. Reaction R00480 (MUN86_05815, MUN86_07215, thrA), as in step 1 of module M00527.
2) 4-Phospho-L-aspartate <=> L-Aspartate 4-semialdehyde. Reaction R02291 (MUN86_20015), as in step 2 of module M00527.
3) L-Aspartate 4-semialdehyde <=> L-Homoserine. L-Homoserine + NAD+ <=> L-Aspartate 4-semialdehyde + NADH + H+ (R01773, EC 1.1.1.3). Catalysed by homoserine dehydrogenase: MUN86_20100; bifunctional aspartokinase / homoserine dehydrogenase 1: thrA. Alternatively: L-Homoserine + NADP+ <=> L-Aspartate 4-semialdehyde + NADPH + H+ (R01775, EC 1.1.1.3). Catalysed by homoserine dehydrogenase: MUN86_20100; bifunctional aspartokinase / homoserine dehydrogenase 1: thrA.
4) L-Homoserine <=> O-Phospho-L-homoserine. ATP + L-Homoserine <=> ADP + O-Phospho-L-homoserine (R01771, EC 2.7.1.39). Catalysed by homoserine kinase: MUN86_22380.
5) O-Phospho-L-homoserine <=> L-Threonine. O-Phospho-L-homoserine + H2O <=> L-Threonine + Orthophosphate (R01466, EC 4.2.3.1). Catalysed by threonine synthase: MUN86_04060, thrC (MUN86_22385).

Lycopene biosynthesis, geranylgeranyl-PP => lycopene (module M00097, complete in this genome):
1) Geranylgeranyl diphosphate <=> Prephytoene diphosphate. 2 Geranylgeranyl diphosphate <=> Diphosphate + Prephytoene diphosphate (R02065, EC 2.5.1.32). Catalysed by 15-cis-phytoene synthase: MUN86_06360.
2) Prephytoene diphosphate <=> 15-cis-Phytoene. Prephytoene diphosphate <=> Diphosphate + 15-cis-Phytoene (R04218, EC 2.5.1.32). Catalysed by 15-cis-phytoene synthase: MUN86_06360.
3) 15-cis-Phytoene <=> 15,9'-dicis-Phytofluene. Reaction R09653. No gene is listed for this step.
4) 15,9'-dicis-Phytofluene <=> 9,15,9'-tricis-zeta-Carotene. Reaction R09654. No gene is listed for this step.
5) 9,15,9'-tricis-zeta-Carotene <=> 9,9'-dicis-zeta-Carotene. Reaction R09655. No gene is listed for this step.
6) 9,9'-dicis-zeta-Carotene <=> 7,9,9'-tricis-Neurosporene. Reaction R09656. No gene is listed for this step.
7) 7,9,9'-tricis-Neurosporene <=> 7,9,7',9'-tetracis-Lycopene. Reaction R09658. No gene is listed for this step.
8) 7,9,7',9'-tetracis-Lycopene <=> Lycopene. Reaction R07512. No gene is listed for this step.
9) From the product of step 2: 15-cis-Phytoene <=> all-trans-Phytofluene. 15-cis-Phytoene + Acceptor <=> all-trans-Phytofluene + Reduced acceptor (R09692, EC 1.3.99.28, 1.3.99.29, 1.3.99.31). Catalysed by phytoene desaturase: crtI (MUN86_06355).
10) all-trans-Phytofluene <=> all-trans-zeta-Carotene. all-trans-Phytofluene + Acceptor <=> all-trans-zeta-Carotene + Reduced acceptor (R04787, EC 1.3.99.28, 1.3.99.29, 1.3.99.31). Catalysed by phytoene desaturase: crtI.
11) all-trans-zeta-Carotene <=> all-trans-Neurosporene. all-trans-zeta-Carotene + Reduced acceptor + Oxygen <=> all-trans-Neurosporene + 2 H2O + Acceptor (R04798, EC 1.3.99.26, 1.3.99.28, 1.3.99.31). Catalysed by phytoene desaturase: crtI.
12) all-trans-Neurosporene <=> Lycopene. all-trans-Neurosporene + Reduced acceptor + Oxygen <=> Lycopene + Acceptor + 2 H2O (R04800, EC 1.3.99.26, 1.3.99.31). Catalysed by phytoene desaturase: crtI.

Pantothenate biosynthesis, valine/L-aspartate => pantothenate (module M00119, complete in this genome):
1) L-Valine <=> 3-Methyl-2-oxobutanoic acid. Reaction R01214 (MUN86_05240, MUN86_17300), as in step 5 of module M00019.
2) 3-Methyl-2-oxobutanoic acid <=> 2-Dehydropantoate. 5,10-Methylenetetrahydrofolate + 3-Methyl-2-oxobutanoic acid + H2O <=> Tetrahydrofolate + 2-Dehydropantoate (R01226, EC 2.1.2.11). Catalysed by 3-methyl-2-oxobutanoate hydroxymethyltransferase: panB (MUN86_17700).
3) 2-Dehydropantoate <=> (R)-Pantoate. (R)-Pantoate + NADP+ <=> 2-Dehydropantoate + NADPH + H+ (R02472, EC 1.1.1.169). Catalysed by 2-dehydropantoate 2-reductase: MUN86_15595.
4) New starting compound: L-Aspartate <=> beta-Alanine. L-Aspartate <=> beta-Alanine + CO2 (R00489, EC 4.1.1.11). Catalysed by aspartate 1-decarboxylase: MUN86_23135.
5) (R)-Pantoate + beta-Alanine <=> Pantothenate. ATP + (R)-Pantoate + beta-Alanine <=> AMP + Diphosphate + Pantothenate (R02473, EC 6.3.2.1). Catalysed by pantoate--beta-alanine ligase: panC (MUN86_23130).

Leucine biosynthesis, 2-oxoisovalerate => 2-oxoisocaproate (module M00432, complete in this genome):
1) 3-Methyl-2-oxobutanoic acid + Acetyl-CoA <=> alpha-Isopropylmalate. alpha-Isopropylmalate + CoA <=> Acetyl-CoA + 3-Methyl-2-oxobutanoic acid + H2O (R01213, EC 2.3.3.13). Catalysed by 2-isopropylmalate synthase: MUN86_05220.
2) alpha-Isopropylmalate <=> (2R,3S)-3-Isopropylmalate. alpha-Isopropylmalate <=> 2-Isopropylmaleate + H2O (R03968, EC 4.2.1.33). Catalysed by 3-isopropylmalate/(R)-2-methylmalate dehydratase large subunit: leuC (MUN86_05225); 3-isopropylmalate/(R)-2-methylmalate dehydratase small subunit: leuD (MUN86_05230). Then: (2R,3S)-3-Isopropylmalate <=> 2-Isopropylmaleate + H2O (R04001, EC 4.2.1.33). Catalysed by 3-isopropylmalate/(R)-2-methylmalate dehydratase large subunit: leuC; 3-isopropylmalate/(R)-2-methylmalate dehydratase small subunit: leuD.
3) (2R,3S)-3-Isopropylmalate => 4-Methyl-2-oxopentanoate. (2R,3S)-3-Isopropylmalate + NAD+ <=> (2S)-2-Isopropyl-3-oxosuccinate + NADH + H+ (R04426, EC 1.1.1.85). Catalysed by 3-isopropylmalate dehydrogenase: leuB (MUN86_05235). Then: 4-Methyl-2-oxopentanoate + CO2 <=> (2S)-2-Isopropyl-3-oxosuccinate (R01652). Non-enzymatic.

dTDP-L-Rha biosynthesis, Glc-1P => dTDP-L-Rha (module M00793, complete in this genome):
1) D-Glucose 1-phosphate <=> dTDP-glucose. dTTP + D-Glucose 1-phosphate <=> Diphosphate + dTDP-glucose (R02328, EC 2.7.7.24). Catalysed by glucose-1-phosphate thymidylyltransferase: MUN86_01410, MUN86_20225, rfbA (MUN86_21515).
2) dTDP-glucose <=> dTDP-4-oxo-6-deoxy-D-glucose. dTDP-glucose <=> dTDP-4-oxo-6-deoxy-D-glucose + H2O (R06513, EC 4.2.1.46). Catalysed by dTDP-glucose 4,6-dehydratase: rfbB (MUN86_21525).
3) dTDP-4-oxo-6-deoxy-D-glucose <=> dTDP-4-dehydro-beta-L-rhamnose (R06514, EC 5.1.3.13). Catalysed by dTDP-4-dehydrorhamnose 3,5-epimerase: rfbC (MUN86_04905).
4) dTDP-4-dehydro-beta-L-rhamnose <=> dTDP-L-rhamnose. dTDP-L-rhamnose + NADP+ <=> dTDP-4-dehydro-beta-L-rhamnose + NADPH + H+ (R02777, EC 1.1.1.133). Catalysed by dTDP-4-dehydrorhamnose reductase: rfbD (MUN86_03880), MUN86_18465, rfbD (MUN86_19105), MUN86_19110.

Astaxanthin biosynthesis, beta-carotene => astaxanthin (module M01044, complete in this genome):
1) beta-Carotene <=> Echinenone. beta-Carotene + 2 Reduced acceptor + 2 Oxygen <=> Echinenone + 2 Acceptor + 3 H2O (R05345, EC 1.14.99.63). Catalysed by beta-carotene/zeaxanthin 4-ketolase: MUN86_06380.
2) Echinenone <=> Canthaxanthin. Echinenone + 2 Reduced acceptor + 2 Oxygen <=> Canthaxanthin + 2 Acceptor + 3 H2O (R07563, EC 1.14.99.63). Catalysed by beta-carotene/zeaxanthin 4-ketolase: MUN86_06380.
3) Canthaxanthin <=> Phoenicoxanthin. Canthaxanthin + 2 Reduced ferredoxin + H+ + Oxygen <=> Phoenicoxanthin + 2 Oxidized ferredoxin + H2O (R07568, EC 1.14.15.24). Catalysed by beta-carotene 3-hydroxylase: MUN86_06340.
4) Phoenicoxanthin <=> Astaxanthin. Phoenicoxanthin + 2 Reduced ferredoxin + H+ + Oxygen <=> Astaxanthin + 2 Oxidized ferredoxin + H2O (R07572, EC 1.14.15.24). Catalysed by beta-carotene 3-hydroxylase: MUN86_06340.

Zeaxanthin biosynthesis, lycopene => beta-carotene => zeaxanthin (module M01045, complete in this genome):
1) Lycopene <=> gamma-Carotene (R05341, EC 5.5.1.19). Catalysed by lycopene beta-cyclase: MUN86_21210.
2) gamma-Carotene <=> beta-Carotene (R03824, EC 5.5.1.19). Catalysed by lycopene beta-cyclase: MUN86_21210.
3) beta-Carotene <=> beta-Cryptoxanthin. beta-Carotene + 2 Reduced ferredoxin + H+ + Oxygen <=> beta-Cryptoxanthin + 2 Oxidized ferredoxin + H2O (R07558, EC 1.14.15.24). Catalysed by beta-carotene 3-hydroxylase: MUN86_06340.
4) beta-Cryptoxanthin <=> Zeaxanthin. beta-Cryptoxanthin + 2 Reduced ferredoxin + H+ + Oxygen <=> Zeaxanthin + 2 Oxidized ferredoxin + H2O (R07559, EC 1.14.15.24). Catalysed by beta-carotene 3-hydroxylase: MUN86_06340.

Cysteine biosynthesis, serine => cysteine (module M00021, complete in this genome):
1) L-Serine <=> O-Acetyl-L-serine. L-Serine + Acetyl-CoA <=> O-Acetyl-L-serine + CoA (R00586, EC 2.3.1.30). Catalysed by serine O-acetyltransferase: MUN86_04670.
2) O-Acetyl-L-serine + Hydrogen sulfide <=> L-Cysteine. O-Acetyl-L-serine + Hydrogen sulfide <=> L-Cysteine + Acetate (R00897, EC 2.5.1.47). Catalysed by cysteine synthase: MUN86_14345.

Riboflavin biosynthesis, plants and bacteria, GTP => riboflavin/FMN/FAD (module M00125, partly present):
1) GTP <=> 2,5-Diamino-6-(5-phospho-D-ribosylamino)pyrimidin-4(3H)-one. GTP + 4 H2O <=> Formate + 2,5-Diamino-6-(5-phospho-D-ribosylamino)pyrimidin-4(3H)-one + 2 Orthophosphate (R00425, EC 3.5.4.25). Catalysed by 3,4-dihydroxy 2-butanone 4-phosphate synthase / GTP cyclohydrolase II: MUN86_10240.
2) 2,5-Diamino-6-(5-phospho-D-ribosylamino)pyrimidin-4(3H)-one <=> 5-Amino-6-(5'-phosphoribosylamino)uracil. 2,5-Diamino-6-(5-phospho-D-ribosylamino)pyrimidin-4(3H)-one + H2O <=> 5-Amino-6-(5'-phosphoribosylamino)uracil + Ammonia (R03459, EC 3.5.4.26). Catalysed by diaminohydroxyphosphoribosylaminopyrimidine deaminase / 5-amino-6-(5-phosphoribosylamino)uracil reductase: ribD (MUN86_21550).
3) 5-Amino-6-(5'-phosphoribosylamino)uracil <=> 5-Amino-6-(5'-phospho-D-ribitylamino)uracil. 5-Amino-6-(5'-phospho-D-ribitylamino)uracil + NADP+ <=> 5-Amino-6-(5'-phosphoribosylamino)uracil + NADPH + H+ (R03458, EC 1.1.1.193). Catalysed by diaminohydroxyphosphoribosylaminopyrimidine deaminase / 5-amino-6-(5-phosphoribosylamino)uracil reductase: ribD.
4) 5-Amino-6-(5'-phospho-D-ribitylamino)uracil <=> 5-Amino-6-(1-D-ribitylamino)uracil. Reaction R07280. No gene is listed for this step.
5) New starting compound: D-Ribulose 5-phosphate <=> L-3,4-Dihydroxybutan-2-one 4-phosphate. D-Ribulose 5-phosphate <=> L-3,4-Dihydroxybutan-2-one 4-phosphate + Formate (R07281, EC 4.1.99.12). Catalysed by 3,4-dihydroxy 2-butanone 4-phosphate synthase / GTP cyclohydrolase II: MUN86_10240.
6) 5-Amino-6-(1-D-ribitylamino)uracil + L-3,4-Dihydroxybutan-2-one 4-phosphate <=> 6,7-Dimethyl-8-(D-ribityl)lumazine. 5-Amino-6-(1-D-ribitylamino)uracil + L-3,4-Dihydroxybutan-2-one 4-phosphate <=> 6,7-Dimethyl-8-(D-ribityl)lumazine + 2 H2O + Orthophosphate (R04457, EC 2.5.1.78). Catalysed by 6,7-dimethyl-8-ribityllumazine synthase: ribH (MUN86_22990).
7) 6,7-Dimethyl-8-(D-ribityl)lumazine <=> Riboflavin. 2 6,7-Dimethyl-8-(D-ribityl)lumazine <=> Riboflavin + 5-Amino-6-(1-D-ribitylamino)uracil (R00066, EC 2.5.1.9). Catalysed by riboflavin synthase: MUN86_12070.
8) Riboflavin <=> FMN. ATP + Riboflavin <=> ADP + FMN (R00549, EC 2.7.1.26). Catalysed by riboflavin kinase / FMN adenylyltransferase: MUN86_16870.
9) FMN <=> FAD. ATP + FMN <=> Diphosphate + FAD (R00161, EC 2.7.7.2). Catalysed by riboflavin kinase / FMN adenylyltransferase: MUN86_16870.

Heme biosynthesis, plants and bacteria, glutamate => heme (module M00121, partly present):
1) L-Glutamate <=> L-Glutamyl-tRNA(Glu). tRNA(Glu) + L-Glutamate + ATP <=> L-Glutamyl-tRNA(Glu) + Diphosphate + AMP (R05578, EC 6.1.1.17). Catalysed by glutamyl-tRNA synthetase: gltX (MUN86_23085).
2) L-Glutamyl-tRNA(Glu) <=> (S)-4-Amino-5-oxopentanoate. L-Glutamyl-tRNA(Glu) + NADPH + H+ <=> (S)-4-Amino-5-oxopentanoate + tRNA(Glu) + NADP+ (R04109, EC 1.2.1.70). Catalysed by glutamyl-tRNA reductase: hemA (MUN86_21650), hemA (MUN86_28840).
3) (S)-4-Amino-5-oxopentanoate <=> 5-Aminolevulinate. Reaction R02272. No gene is listed for this step.
4) 5-Aminolevulinate <=> Porphobilinogen. 2 5-Aminolevulinate <=> Porphobilinogen + 2 H2O (R00036, EC 4.2.1.24). Catalysed by porphobilinogen synthase: hemB (MUN86_00310).
5) Porphobilinogen <=> Hydroxymethylbilane. Reaction R00084. No gene is listed for this step.
6) Hydroxymethylbilane <=> Uroporphyrinogen III. Hydroxymethylbilane <=> Uroporphyrinogen III + H2O (R03165, EC 4.2.1.75). Catalysed by uroporphyrinogen-III synthase: MUN86_01550.
7) Uroporphyrinogen III <=> Coproporphyrinogen III. Uroporphyrinogen III <=> Coproporphyrinogen III + 4 CO2 (R03197, EC 4.1.1.37). Catalysed by uroporphyrinogen decarboxylase: hemE (MUN86_05845).
8) Coproporphyrinogen III <=> Protoporphyrinogen IX. Coproporphyrinogen III + Oxygen <=> Protoporphyrinogen IX + 2 CO2 + 2 H2O (R03220, EC 1.3.3.3). Catalysed by coproporphyrinogen III oxidase: hemF (MUN86_11530), hemF (MUN86_12055).
9) Protoporphyrinogen IX <=> Protoporphyrin. Protoporphyrinogen IX + 3 Oxygen <=> Protoporphyrin + 3 Hydrogen peroxide (R03222, EC 1.3.3.4). Catalysed by protoporphyrinogen/coproporphyrinogen III oxidase: hemG (MUN86_16085).
10) Protoporphyrin <=> Heme. Protoporphyrin + Fe2+ <=> Heme + 2 H+ (R00310, EC 4.98.1.1). Catalysed by protoporphyrin/coproporphyrin ferrochelatase: hemH (MUN86_02105).

C5 isoprenoid biosynthesis, non-mevalonate pathway (module M00096, partly present):
1) D-Glyceraldehyde 3-phosphate + Pyruvate <=> 1-Deoxy-D-xylulose 5-phosphate. Reaction R05636. No gene is listed for this step.
2) 1-Deoxy-D-xylulose 5-phosphate <=> 2-C-Methyl-D-erythritol 4-phosphate. 2-C-Methyl-D-erythritol 4-phosphate + NADP+ <=> 1-Deoxy-D-xylulose 5-phosphate + NADPH + H+ (R05688, EC 1.1.1.267). Catalysed by 1-deoxy-D-xylulose-5-phosphate reductoisomerase: MUN86_17380.
3) 2-C-Methyl-D-erythritol 4-phosphate <=> 4-(Cytidine 5'-diphospho)-2-C-methyl-D-erythritol. 2-C-Methyl-D-erythritol 4-phosphate + CTP <=> 4-(Cytidine 5'-diphospho)-2-C-methyl-D-erythritol + Diphosphate (R05633, EC 2.7.7.60). Catalysed by 2-C-methyl-D-erythritol 4-phosphate cytidylyltransferase: MUN86_21235.
4) 4-(Cytidine 5'-diphospho)-2-C-methyl-D-erythritol <=> 2-Phospho-4-(cytidine 5'-diphospho)-2-C-methyl-D-erythritol. 4-(Cytidine 5'-diphospho)-2-C-methyl-D-erythritol + ATP <=> 2-Phospho-4-(cytidine 5'-diphospho)-2-C-methyl-D-erythritol + ADP (R05634, EC 2.7.1.148). Catalysed by 4-diphosphocytidyl-2-C-methyl-D-erythritol kinase: ispE (MUN86_04300).
5) 2-Phospho-4-(cytidine 5'-diphospho)-2-C-methyl-D-erythritol <=> 2-C-Methyl-D-erythritol 2,4-cyclodiphosphate. 2-Phospho-4-(cytidine 5'-diphospho)-2-C-methyl-D-erythritol <=> 2-C-Methyl-D-erythritol 2,4-cyclodiphosphate + CMP (R05637, EC 4.6.1.12). Catalysed by 2-C-methyl-D-erythritol 2,4-cyclodiphosphate synthase: ispF (MUN86_01715).
6) 2-C-Methyl-D-erythritol 2,4-cyclodiphosphate <=> 1-Hydroxy-2-methyl-2-butenyl 4-diphosphate. 2-C-Methyl-D-erythritol 2,4-cyclodiphosphate + 2 Reduced ferredoxin <=> 1-Hydroxy-2-methyl-2-butenyl 4-diphosphate + H2O + 2 Oxidized ferredoxin (R08689, EC 1.17.7.1). Catalysed by (E)-4-hydroxy-3-methylbut-2-enyl-diphosphate synthase: ispG (MUN86_12460). Alternatively: 1-Hydroxy-2-methyl-2-butenyl 4-diphosphate + H2O + Oxidized flavodoxin <=> 2-C-Methyl-D-erythritol 2,4-cyclodiphosphate + Reduced flavodoxin (R10859, EC 1.17.7.3). Catalysed by (E)-4-hydroxy-3-methylbut-2-enyl-diphosphate synthase: ispG.
7) 1-Hydroxy-2-methyl-2-butenyl 4-diphosphate <=> Isopentenyl diphosphate. 1-Hydroxy-2-methyl-2-butenyl 4-diphosphate + 2 Reduced ferredoxin + 2 H+ <=> Isopentenyl diphosphate + 2 Oxidized ferredoxin + H2O (R05884, EC 1.17.7.4). Catalysed by 4-hydroxy-3-methylbut-2-en-1-yl diphosphate reductase: MUN86_03675, MUN86_06375.
8) Isopentenyl diphosphate <=> Dimethylallyl diphosphate. Reaction R01123. No gene is listed for this step.

Shikimate pathway, phosphoenolpyruvate + erythrose-4P => chorismate (module M00022, partly present):
1) Phosphoenolpyruvate + D-Erythrose 4-phosphate <=> 2-Dehydro-3-deoxy-D-arabino-heptonate 7-phosphate. Phosphoenolpyruvate + D-Erythrose 4-phosphate + H2O <=> 2-Dehydro-3-deoxy-D-arabino-heptonate 7-phosphate + Orthophosphate (R01826, EC 2.5.1.54). Catalysed by 3-deoxy-7-phosphoheptulonate synthase: aroF (MUN86_08230).
2) 2-Dehydro-3-deoxy-D-arabino-heptonate 7-phosphate <=> 3-Dehydroquinate. 2-Dehydro-3-deoxy-D-arabino-heptonate 7-phosphate <=> 3-Dehydroquinate + Orthophosphate (R03083, EC 4.2.3.4). Catalysed by 3-dehydroquinate synthase: MUN86_05355.
3) 3-Dehydroquinate <=> 3-Dehydroshikimate. 3-Dehydroquinate <=> 3-Dehydroshikimate + H2O (R03084, EC 4.2.1.10). Catalysed by 3-dehydroquinate dehydratase II: aroQ (MUN86_07925).
4) 3-Dehydroshikimate <=> Shikimate. Reaction R02413. No gene is listed for this step.
5) Shikimate <=> Shikimate 3-phosphate. ATP + Shikimate <=> ADP + Shikimate 3-phosphate (R02412, EC 2.7.1.71). Catalysed by shikimate kinase: MUN86_00685.
6) Shikimate 3-phosphate <=> 5-O-(1-Carboxyvinyl)-3-phosphoshikimate. Phosphoenolpyruvate + Shikimate 3-phosphate <=> Orthophosphate + 5-O-(1-Carboxyvinyl)-3-phosphoshikimate (R03460, EC 2.5.1.19). Catalysed by 3-phosphoshikimate 1-carboxyvinyltransferase: MUN86_05360.
7) 5-O-(1-Carboxyvinyl)-3-phosphoshikimate <=> Chorismate. 5-O-(1-Carboxyvinyl)-3-phosphoshikimate <=> Chorismate + Orthophosphate (R01714, EC 4.2.3.5). Catalysed by chorismate synthase: aroC (MUN86_18580).

Histidine biosynthesis, PRPP => histidine (module M00026, partly present):
1) 5-Phospho-alpha-D-ribose 1-diphosphate <=> 1-(5-Phospho-D-ribosyl)-ATP. 1-(5-Phospho-D-ribosyl)-ATP + Diphosphate <=> ATP + 5-Phospho-alpha-D-ribose 1-diphosphate (R01071, EC 2.4.2.17). Catalysed by ATP phosphoribosyltransferase: hisG (MUN86_11360).
2) 1-(5-Phospho-D-ribosyl)-ATP <=> Phosphoribosyl-AMP. 1-(5-Phospho-D-ribosyl)-ATP + H2O <=> Phosphoribosyl-AMP + Diphosphate (R04035, EC 3.6.1.31). Catalysed by phosphoribosyl-AMP cyclohydrolase / phosphoribosyl-ATP pyrophosphohydrolase: hisIE (MUN86_11405).
3) Phosphoribosyl-AMP <=> 5-(5-Phospho-D-ribosylaminoformimino)-1-(5-phosphoribosyl)-imidazole-4-carboxamide. Phosphoribosyl-AMP + H2O <=> 5-(5-Phospho-D-ribosylaminoformimino)-1-(5-phosphoribosyl)-imidazole-4-carboxamide (R04037, EC 3.5.4.19). Catalysed by phosphoribosyl-AMP cyclohydrolase / phosphoribosyl-ATP pyrophosphohydrolase: hisIE.
4) 5-(5-Phospho-D-ribosylaminoformimino)-1-(5-phosphoribosyl)-imidazole-4-carboxamide <=> N-(5'-Phospho-D-1'-ribulosylformimino)-5-amino-1-(5''-phospho-D-ribosyl)-4-imidazolecarboxamide. Reaction R04640. No gene is listed for this step.
5) N-(5'-Phospho-D-1'-ribulosylformimino)-5-amino-1-(5''-phospho-D-ribosyl)-4-imidazolecarboxamide <=> D-erythro-1-(Imidazol-4-yl)glycerol 3-phosphate. N-(5'-Phospho-D-1'-ribulosylformimino)-5-amino-1-(5''-phospho-D-ribosyl)-4-imidazolecarboxamide + L-Glutamine <=> D-erythro-1-(Imidazol-4-yl)glycerol 3-phosphate + 1-(5'-Phosphoribosyl)-5-amino-4-imidazolecarboxamide + L-Glutamate (R04558, EC 4.3.2.10). Catalysed by imidazole glycerol-phosphate synthase subunit HisF: hisF (MUN86_11400); imidazole glycerol-phosphate synthase subunit HisH: hisH (MUN86_11390).
6) D-erythro-1-(Imidazol-4-yl)glycerol 3-phosphate <=> 3-(Imidazol-4-yl)-2-oxopropyl phosphate. D-erythro-1-(Imidazol-4-yl)glycerol 3-phosphate <=> 3-(Imidazol-4-yl)-2-oxopropyl phosphate + H2O (R03457, EC 4.2.1.19). Catalysed by imidazoleglycerol-phosphate dehydratase / histidinol-phosphatase: hisB (MUN86_11385).
7) 3-(Imidazol-4-yl)-2-oxopropyl phosphate <=> L-Histidinol phosphate. Reaction R03243. No gene is listed for this step.
8) L-Histidinol phosphate <=> L-Histidinol. L-Histidinol phosphate + H2O <=> L-Histidinol + Orthophosphate (R03013, EC 3.1.3.15). Catalysed by imidazoleglycerol-phosphate dehydratase / histidinol-phosphatase: hisB.
9) L-Histidinol <=> L-Histidinal. Reaction R03012. No gene is listed for this step.
10) L-Histidinal <=> L-Histidine. Reaction R01163. No gene is listed for this step.

Menaquinone biosynthesis, chorismate (+ polyprenyl-PP) => menaquinol (module M00116, partly present):
1) Chorismate <=> Isochorismate (R01717, EC 5.4.4.2). Catalysed by isochorismate synthase: MUN86_15740.
2) Isochorismate <=> 2-Succinyl-5-enolpyruvyl-6-hydroxy-3-cyclohexene-1-carboxylate. Isochorismate + 2-Oxoglutarate <=> 2-Succinyl-5-enolpyruvyl-6-hydroxy-3-cyclohexene-1-carboxylate + CO2 (R08165, EC 2.2.1.9). Catalysed by 2-succinyl-5-enolpyruvyl-6-hydroxy-3-cyclohexene-1-carboxylate synthase: menD (MUN86_15745).
3) 2-Succinyl-5-enolpyruvyl-6-hydroxy-3-cyclohexene-1-carboxylate <=> (1R,6R)-6-Hydroxy-2-succinylcyclohexa-2,4-diene-1-carboxylate. Reaction R08166. No gene is listed for this step.
4) (1R,6R)-6-Hydroxy-2-succinylcyclohexa-2,4-diene-1-carboxylate <=> 2-Succinylbenzoate. Reaction R04031. No gene is listed for this step.
5) 2-Succinylbenzoate <=> 2-Succinylbenzoyl-CoA. ATP + 2-Succinylbenzoate + CoA <=> AMP + Diphosphate + 2-Succinylbenzoyl-CoA (R04030, EC 6.2.1.26). Catalysed by o-succinylbenzoate---CoA ligase: MUN86_15785.
6) 2-Succinylbenzoyl-CoA <=> 1,4-Dihydroxy-2-naphthoyl-CoA. 2-Succinylbenzoyl-CoA <=> 1,4-Dihydroxy-2-naphthoyl-CoA + H2O (R07263, EC 4.1.3.36). Catalysed by naphthoate synthase: menB (MUN86_15750).
7) 1,4-Dihydroxy-2-naphthoyl-CoA <=> 1,4-Dihydroxy-2-naphthoate. 1,4-Dihydroxy-2-naphthoyl-CoA + H2O <=> 1,4-Dihydroxy-2-naphthoate + CoA (R07262, EC 3.1.2.28). Catalysed by 1,4-dihydroxy-2-naphthoyl-CoA hydrolase: MUN86_15735.
8) 1,4-Dihydroxy-2-naphthoate + all-trans-Polyprenyl diphosphate <=> Demethylmenaquinol. all-trans-Polyprenyl diphosphate + 1,4-Dihydroxy-2-naphthoate <=> Demethylmenaquinol + Diphosphate + CO2 (R10757, EC 2.5.1.74). Catalysed by 1,4-dihydroxy-2-naphthoate polyprenyltransferase: MUN86_16050.
9) Demethylmenaquinol <=> Menaquinol. Reaction R09736. No gene is listed for this step.

Glyoxylate cycle (module M00012, partly present):
1) Acetyl-CoA + Oxaloacetate <=> Citrate. Citrate + CoA <=> Acetyl-CoA + H2O + Oxaloacetate (R00351, EC 2.3.3.1). Catalysed by citrate synthase: MUN86_10695.
2) Citrate <=> cis-Aconitate. Citrate <=> cis-Aconitate + H2O (R01325, EC 4.2.1.3). Catalysed by aconitate hydratase: MUN86_06560.
3) cis-Aconitate <=> Isocitrate. Isocitrate <=> cis-Aconitate + H2O (R01900, EC 4.2.1.3). Catalysed by aconitate hydratase: MUN86_06560.
4) Isocitrate <=> Glyoxylate. Reaction R00479. No gene is listed for this step.
5) Acetyl-CoA + Glyoxylate => (S)-Malate. Reaction R00472 or R00473 then R10612. No gene is listed for this step.
6) (S)-Malate <=> Oxaloacetate. (S)-Malate + NAD+ <=> Oxaloacetate + NADH + H+ (R00342, EC 1.1.1.37). Catalysed by malate dehydrogenase: mdh (MUN86_05035).

Ornithine-ammonia cycle (module M00978, partly present):
1) Ammonia <=> L-Glutamine. ATP + L-Glutamate + Ammonia <=> ADP + Orthophosphate + L-Glutamine (R00253, EC 6.3.1.2). Catalysed by glutamine synthetase: MUN86_12580.
2) L-Glutamine <=> Carbamoyl phosphate. 2 ATP + L-Glutamine + HCO3- + H2O <=> 2 ADP + Orthophosphate + L-Glutamate + Carbamoyl phosphate (R00575, EC 6.3.5.5). Catalysed by carbamoyl-phosphate synthase large subunit: carB (MUN86_06040); carbamoyl-phosphate synthase small subunit: carA (MUN86_06030).
3) Carbamoyl phosphate <=> L-Citrulline. Reaction R01398. No gene is listed for this step.
4) L-Citrulline <=> N-(L-Arginino)succinate. ATP + L-Citrulline + L-Aspartate <=> AMP + Diphosphate + N-(L-Arginino)succinate (R01954, EC 6.3.4.5). Catalysed by argininosuccinate synthase: argG (MUN86_06010).
5) N-(L-Arginino)succinate <=> L-Arginine. N-(L-Arginino)succinate <=> Fumarate + L-Arginine (R01086, EC 4.3.2.1). Catalysed by argininosuccinate lyase: argH (MUN86_05985).
6) L-Arginine <=> CO2 + Ammonia. Reaction R13308. No gene is listed for this step.

Phenylalanine biosynthesis, chorismate => phenylpyruvate => phenylalanine (module M00024, partly present):
1) Chorismate <=> Prephenate (R01715, EC 5.4.99.5). Catalysed by chorismate mutase: MUN86_05340, MUN86_22645.
2) Prephenate <=> Phenylpyruvate. Prephenate <=> Phenylpyruvate + H2O + CO2 (R01373, EC 4.2.1.51). Catalysed by prephenate dehydratase: MUN86_22660.
3) Phenylpyruvate <=> L-Phenylalanine. L-Phenylalanine + 2-Oxoglutarate <=> Phenylpyruvate + L-Glutamate (R00694, EC 2.6.1.1). Catalysed by aspartate aminotransferase: MUN86_03430, MUN86_05825, MUN86_10065, MUN86_15365.

C10-C20 isoprenoid biosynthesis, bacteria (module M00364, partly present):
1) Dimethylallyl diphosphate + Isopentenyl diphosphate <=> Geranyl diphosphate. Dimethylallyl diphosphate + Isopentenyl diphosphate <=> Diphosphate + Geranyl diphosphate (R01658, EC 2.5.1.1). Catalysed by geranylgeranyl diphosphate synthase, type II: MUN86_22940.
2) Geranyl diphosphate + Isopentenyl diphosphate <=> trans,trans-Farnesyl diphosphate. Geranyl diphosphate + Isopentenyl diphosphate <=> Diphosphate + trans,trans-Farnesyl diphosphate (R02003, EC 2.5.1.10). Catalysed by geranylgeranyl diphosphate synthase, type II: MUN86_22940.
3) trans,trans-Farnesyl diphosphate + Isopentenyl diphosphate <=> Geranylgeranyl diphosphate. trans,trans-Farnesyl diphosphate + Isopentenyl diphosphate <=> Diphosphate + Geranylgeranyl diphosphate (R02061, EC 2.5.1.29). Catalysed by geranylgeranyl diphosphate synthase, type II: MUN86_22940.

Lutein biosynthesis, plants, lycopene => lutein (module M01040, partly present):
1) Lycopene <=> delta-Carotene. Reaction R06963. No gene is listed for this step.
2) delta-Carotene <=> alpha-Carotene (R06962, EC 5.5.1.19). Catalysed by lycopene beta-cyclase: MUN86_21210.
3) alpha-Carotene <=> Zeinoxanthin. alpha-Carotene + 2 Reduced ferredoxin + H+ + Oxygen <=> Zeinoxanthin + 2 Oxidized ferredoxin + H2O (R07530, EC 1.14.15.24). Catalysed by beta-carotene 3-hydroxylase: MUN86_06340.
4) Zeinoxanthin <=> Lutein. Reaction R07531. No gene is listed for this step.

Further reactions:
* 3-Oxo-OPC8-CoA <=> OPC6-CoA. OPC6-CoA + Acetyl-CoA <=> CoA + 3-Oxo-OPC8-CoA (R07891, EC 2.3.1.16). Catalysed by acetyl-CoA acyltransferase: MUN86_02160.
* 3-Oxo-OPC6-CoA <=> OPC4-CoA. OPC4-CoA + Acetyl-CoA <=> CoA + 3-Oxo-OPC6-CoA (R07895, EC 2.3.1.16). Catalysed by acetyl-CoA acyltransferase: MUN86_02160.
* 3-Oxo-OPC4-CoA <=> (+)-7-Isojasmonic acid CoA. (+)-7-Isojasmonic acid CoA + Acetyl-CoA <=> CoA + 3-Oxo-OPC4-CoA (R07899, EC 2.3.1.16). Catalysed by acetyl-CoA acyltransferase: MUN86_02160.
* Acetyl-CoA <=> Acetoacetyl-CoA. 2 Acetyl-CoA <=> CoA + Acetoacetyl-CoA (R00238, EC 2.3.1.16, 2.3.1.9). Catalysed by acetyl-CoA C-acetyltransferase: MUN86_09325; acetyl-CoA acyltransferase: MUN86_02160.
* (S)-3-Hydroxy-3-methylglutaryl-CoA <=> (R)-Mevalonate. (R)-Mevalonate + CoA + 2 NADP+ <=> (S)-3-Hydroxy-3-methylglutaryl-CoA + 2 NADPH + 2 H+ (R02082, EC 1.1.1.34). Catalysed by hydroxymethylglutaryl-CoA reductase (NADPH): MUN86_00470.
* 2-Phosphoglycolate <=> Glycolate. 2-Phosphoglycolate + H2O <=> Glycolate + Orthophosphate (R01334, EC 3.1.3.18). Catalysed by phosphoglycolate phosphatase: MUN86_12790, MUN86_22170.
* Hydrogen peroxide <=> Oxygen. 2 Hydrogen peroxide <=> Oxygen + 2 H2O (R00009, EC 1.11.1.6). Catalysed by catalase: MUN86_28890.
* Glycine <=> L-Serine. 5,10-Methylenetetrahydrofolate + Glycine + H2O <=> Tetrahydrofolate + L-Serine (R00945, EC 2.1.2.1). Catalysed by glycine hydroxymethyltransferase: MUN86_22695.
* Glycine <=> Ammonia. Glycine + Tetrahydrofolate + NAD+ <=> 5,10-Methylenetetrahydrofolate + Ammonia + CO2 + NADH + H+ (R01221, EC 1.4.1.27). Catalysed by glycine cleavage system P protein (glycine dehydrogenase): gcvP (MUN86_00855); dihydrolipoyl dehydrogenase: lpdA (MUN86_00980), lpdA (MUN86_05975); glycine cleavage system T protein (aminomethyltransferase): gcvT (MUN86_17235); glycine cleavage system H protein: gcvH (MUN86_20585).
* 3,4-Dihydroxy-L-phenylalanine <=> 4,5-seco-Dopa. 3,4-Dihydroxy-L-phenylalanine + Oxygen <=> 4,5-seco-Dopa (R08836, EC 1.13.11.-). Catalysed by 4,5-DOPA dioxygenase extradiol: ygiD (MUN86_13790).
* D-Fructose 6-phosphate <=> D-Mannose 6-phosphate. D-Mannose 6-phosphate <=> D-Fructose 6-phosphate (R00772, EC 5.3.1.8). Catalysed by mannose-6-phosphate isomerase: MUN86_21120.
* D-Mannose 1-phosphate <=> GDP-mannose. GTP + D-Mannose 1-phosphate <=> Diphosphate + GDP-mannose (R00885, EC 2.7.7.13). Catalysed by mannose-1-phosphate guanylyltransferase: MUN86_18385.
* Uroporphyrinogen III <=> Precorrin 2. 2 S-Adenosyl-L-methionine + Uroporphyrinogen III <=> 2 S-Adenosyl-L-homocysteine + Precorrin 2 (R03194, EC 2.1.1.107). Catalysed by uroporphyrin-III C-methyltransferase: cobA (MUN86_08715), cobA (MUN86_23560).
* Anthraniloyl-CoA <=> 2-Methylquinolin-4-ol. Anthraniloyl-CoA + 2 Malonyl-CoA <=> 2-Methylquinolin-4-ol + 3 CO2 + 3 CoA (R12049, EC 2.3.1.-). Catalysed by acyl carrier protein: MUN86_01740, MUN86_04355, MUN86_09390, MUN86_29265, MUN86_30625.
* Indoleglycerol phosphate <=> Indole. Indoleglycerol phosphate <=> Indole + D-Glyceraldehyde 3-phosphate (R02340, EC 4.2.1.20). Catalysed by tryptophan synthase alpha chain: trpA; tryptophan synthase beta chain: trpB.
* L-Methionine <=> S-Adenosyl-L-methionine. Orthophosphate + Diphosphate + S-Adenosyl-L-methionine <=> ATP + L-Methionine + H2O (R00177, EC 2.5.1.6). Catalysed by S-adenosylmethionine synthetase: metK (MUN86_19935).
* ADP-glucose <=> Amylose. ADP-glucose + Amylose <=> ADP + Amylose (R02421, EC 2.4.1.21). Catalysed by starch synthase: MUN86_23125.
* Amylose <=> Starch (R02110, EC 2.4.1.18). Catalysed by 1,4-alpha-glucan branching enzyme: MUN86_15970, MUN86_16545.
* dTDP-3-amino-3,4,6-trideoxy-D-glucose <=> dTDP-D-desosamine. dTDP-3-amino-3,4,6-trideoxy-D-glucose + 2 S-Adenosyl-L-methionine <=> dTDP-D-desosamine + 2 S-Adenosyl-L-homocysteine (R06427, EC 2.1.1.234). Catalysed by dTDP-3-amino-3,4,6-trideoxy-alpha-D-glucopyranose N,N-dimethyltransferase: MUN86_07700.
* L-Arogenate <=> L-Phenylalanine. L-Arogenate <=> L-Phenylalanine + H2O + CO2 (R00691, EC 4.2.1.51). Catalysed by prephenate dehydratase: MUN86_22660.
